output_pathwaytools_HS (PaulineGHG/aucomana): L-ascorbate biosynthesis VI (engineered pathway)
Organism: an organism or community that the file does not name
3 reactions and 3 genes.

1. 2,5-didehydrogluconate reductase B
   2-keto-D-gluconate + NADP+ ⇌ H+ + NADPH + 2,5-didehydro-D-gluconate  (cytosol)
   Genes: (CP000802_1_0212) or (CP000802_1_3188)

2. D-Glucono-1,5-lactone lactonohydrolase
   D-glucono-1,5-lactone + H2O → H+ + D-gluconate  (cytosol)

3. quinoprotein glucose dehydrogenase
   a ubiquinone [cytosol] + D-glucopyranose [extracellular] → an ubiquinol [cytosol] + D-glucono-1,5-lactone [extracellular]
   Genes: CP000802_1_0128